AGORA2 Actinobacillus pleuropneumoniae serovar 7 str AP76: Steroid metabolism
Organism: Actinobacillus pleuropneumoniae serovar 7 str AP76
4 reactions and 6 genes.

1. Acetyl-CoA:cortisol O-acetyltransferase
   Acetyl-CoA + cortisol <=> CoA + Hydrocortisone acetate  (cytosol)
   Genes: WP_005605423.1

2. 3alpha,7alpha,24-trihydroxy-5beta-cholestanoyl-CoA oxidoreductase (NAD)
   25(S)-trihydroxycoprostanoyl-CoA + NAD+ <=> 3a,7a-Dihydroxy-5b-24-oxocholestanoyl-CoA + H+ + NADH  (cytosol)
   Genes: APP7_RS04815

3. cholesterol ester acylhydrolase
   H2O + cholesterol ester <=> R total 2 position + cholesterol + H+  (cytosol)
   Genes: APP7_RS08450 or WP_005598895.1

4. 11-Deoxycorticosterone ketol-isomerase
   11-deoxycorticosterone <=> 20-Hydroxy-3-oxopregn-4-en-21-al  (cytosol)
   Genes: APP7_RS09060 or WP_012478572.1

Genes: WP_005605423.1, APP7_RS04815, APP7_RS08450, WP_005598895.1, APP7_RS09060, WP_012478572.1